Lactobacillus antri DSM 16041 (Tjmoutinho/Lactobacillus): Drug metabolism - cytochrome P450
Organism: Limosilactobacillus antri DSM 16041
3 reactions and 6 genes.
The model file names no subsystems; reactions are grouped by the subsystem or pathway that their identifiers have in BiGG, VMH, KEGG or MetaCyc, so a group may be only a fragment of its pathway.

reaction | equation | compartment | EC | gene rule | PMID
4-hydroxy-5-phenyltetrahydro-1,3-oxazin-2-one:NAD+ oxidoreductase | NAD + 4-Hydroxy-5-phenyltetrahydro-1,3-oxazin-2-one ⇌ NADH + H+ + 5-Phenyl-1,3-oxazinane-2,4-dione | cytosol | 1.1.1.1 | 525309_._8_._peg_._1047 or 525309_._8_._peg_._120 or 525309_._8_._peg_._1461 or 525309_._8_._peg_._1911 or 525309_._8_._peg_._1945 or 525309_._8_._peg_._348 | -
alcophosphamide:NAD+ oxidoreductase | NADH + H+ + Aldophosphamide ⇌ NAD + Alcophosphamide | cytosol | 1.1.1.1 | 525309_._8_._peg_._1047 or 525309_._8_._peg_._120 or 525309_._8_._peg_._1461 or 525309_._8_._peg_._1911 or 525309_._8_._peg_._1945 or 525309_._8_._peg_._348 | -
2-phenyl-1,3-propanediol monocarbamate:NAD+ oxidoreductase | NAD + 2-Phenyl-1,3-propanediol monocarbamate ⇌ NADH + H+ + 3-Carbamoyl-2-phenylpropionaldehyde | cytosol | 1.1.1.1 | 525309_._8_._peg_._1047 or 525309_._8_._peg_._120 or 525309_._8_._peg_._1461 or 525309_._8_._peg_._1911 or 525309_._8_._peg_._1945 or 525309_._8_._peg_._348 | -